One subsystem of yeast (arianccbasile/FBA_OLISSIPO_Winter_School), a genome-scale metabolic model of an organism or community that the file does not name: 11 reactions and 2 genes.
The model file names no subsystems; reactions are grouped by the subsystem or pathway that their identifiers have in BiGG, VMH, KEGG or MetaCyc, so a group may be only a fragment of its pathway.

1. Fatty acid biosynthesis (n-C10:0)
   Acetoacetyl-ACP + 11 H+ + 3 Malonyl-[acyl-carrier protein] + 8 Nicotinamide adenine dinucleotide phosphate - reduced => 3 Acyl carrier protein + 3 CO2 + Decanoyl-ACP (n-C10:0ACP) + 4 H2O + 8 Nicotinamide adenine dinucleotide phosphate  (cytosol)
   Genes: G_sp_P47177_2NDP_YEAST or (G_sp_P47177_2NDP_YEAST and sp_Q07530_YD114_YEAST)

2. Fatty acid biosynthesis (n-C12:0)
   Decanoyl-ACP (n-C10:0ACP) + 3 H+ + Malonyl-[acyl-carrier protein] + 2 Nicotinamide adenine dinucleotide phosphate - reduced => Acyl carrier protein + CO2 + Dodecanoyl-ACP (n-C12:0ACP) + H2O + 2 Nicotinamide adenine dinucleotide phosphate  (cytosol)
   Genes: G_sp_P47177_2NDP_YEAST or (G_sp_P47177_2NDP_YEAST and sp_Q07530_YD114_YEAST)

3. Fatty acid biosynthesis (n-C14:0)
   Dodecanoyl-ACP (n-C12:0ACP) + 3 H+ + Malonyl-[acyl-carrier protein] + 2 Nicotinamide adenine dinucleotide phosphate - reduced => Acyl carrier protein + CO2 + H2O + Myristoyl-ACP (n-C14:0ACP) + 2 Nicotinamide adenine dinucleotide phosphate  (cytosol)
   Genes: G_sp_P47177_2NDP_YEAST or (G_sp_P47177_2NDP_YEAST and sp_Q07530_YD114_YEAST)

4. Fatty acid biosynthesis (n-C16:0)
   3 H+ + Malonyl-[acyl-carrier protein] + Myristoyl-ACP (n-C14:0ACP) + 2 Nicotinamide adenine dinucleotide phosphate - reduced => Acyl carrier protein + CO2 + H2O + 2 Nicotinamide adenine dinucleotide phosphate + Palmitoyl-ACP (n-C16:0ACP)  (cytosol)
   Genes: G_sp_P47177_2NDP_YEAST or (G_sp_P47177_2NDP_YEAST and sp_Q07530_YD114_YEAST)

5. Fatty acid biosynthesis (n-C18:0)
   3 H+ + Malonyl-[acyl-carrier protein] + 2 Nicotinamide adenine dinucleotide phosphate - reduced + Palmitoyl-ACP (n-C16:0ACP) => Acyl carrier protein + CO2 + H2O + 2 Nicotinamide adenine dinucleotide phosphate + Octadecanoyl-ACP (n-C18:0ACP)  (cytosol)
   Genes: G_sp_P47177_2NDP_YEAST or (G_sp_P47177_2NDP_YEAST and sp_Q07530_YD114_YEAST)

6. Fatty acid biosynthesis (n-C20:0)
   3 H+ + Malonyl-[acyl-carrier protein] + 2 Nicotinamide adenine dinucleotide phosphate - reduced + Octadecanoyl-ACP (n-C18:0ACP) => Acyl carrier protein + CO2 + H2O + 2 Nicotinamide adenine dinucleotide phosphate + Eicosanoyl-ACP (n-C20:0)  (cytosol)
   Genes: G_sp_P47177_2NDP_YEAST or (G_sp_P47177_2NDP_YEAST and sp_Q07530_YD114_YEAST)

7. Fatty acid biosynthesis (n-C18:1)
   2 H+ + Malonyl-[acyl-carrier protein] + Nicotinamide adenine dinucleotide phosphate - reduced + Palmitoyl-ACP (n-C16:0ACP) => Acyl carrier protein + CO2 + H2O + Nicotinamide adenine dinucleotide phosphate + Cis-octadec-11-enoyl-[acyl-carrier protein] (n-C18:1)  (cytosol)
   Genes: G_sp_P47177_2NDP_YEAST or (G_sp_P47177_2NDP_YEAST and sp_Q07530_YD114_YEAST)

8. KAS HP2
   2 H+ + Malonyl-[acyl-carrier protein] + Nicotinamide adenine dinucleotide phosphate - reduced + Palmitoyl-ACP (n-C16:0ACP) => (R)-3-Hydroxyoctadecanoyl-[acyl-carrier protein] + Acyl carrier protein + CO2 + Nicotinamide adenine dinucleotide phosphate  (cytosol)
   Genes: G_sp_P47177_2NDP_YEAST or (G_sp_P47177_2NDP_YEAST and sp_Q07530_YD114_YEAST)

9. Fatty acid biosynthesis (n-C16:1)
   2 H+ + Malonyl-[acyl-carrier protein] + Myristoyl-ACP (n-C14:0ACP) + Nicotinamide adenine dinucleotide phosphate - reduced => Acyl carrier protein + CO2 + H2O + Cis-hexadec-9-enoyl-[acyl-carrier protein] (n-C16:1) + Nicotinamide adenine dinucleotide phosphate  (cytosol)
   Genes: G_sp_P47177_2NDP_YEAST or (G_sp_P47177_2NDP_YEAST and sp_Q07530_YD114_YEAST)

10. KAS HP
   2 H+ + Malonyl-[acyl-carrier protein] + Myristoyl-ACP (n-C14:0ACP) + Nicotinamide adenine dinucleotide phosphate - reduced => R-3-hydroxypalmitoyl-[acyl-carrier protein] + Acyl carrier protein + CO2 + Nicotinamide adenine dinucleotide phosphate  (cytosol)
   Genes: G_sp_P47177_2NDP_YEAST or (G_sp_P47177_2NDP_YEAST and sp_Q07530_YD114_YEAST)

11. Fatty acid biosynthesis (n-C14:1)
   Dodecanoyl-ACP (n-C12:0ACP) + 2 H+ + Malonyl-[acyl-carrier protein] + Nicotinamide adenine dinucleotide phosphate - reduced => Acyl carrier protein + CO2 + H2O + Nicotinamide adenine dinucleotide phosphate + Cis-tetradec-7-enoyl-[acyl-carrier protein] (n-C14:1)  (cytosol)
   Genes: G_sp_P47177_2NDP_YEAST or (G_sp_P47177_2NDP_YEAST and sp_Q07530_YD114_YEAST)

Subsystem: Fatty acid synthesis